Pathway: Metabolic pathways - Sphingomonas hengshuiensis (part 8 of 9)
KEGG pathway sphi01100
Organism: Sphingomonas hengshuiensis (Prokaryotes > Bacteria > Alphaproteobacteria > Sphingomonas)
Genes are placed on KEGG's reference pathway by orthology. The organism may not use every step.

Further reactions:
- 4-Hydroxybenzoyl-CoA <=> 4-Hydroxybenzoate. 4-Hydroxybenzoyl-CoA + H2O <=> 4-Hydroxybenzoate + CoA (R01301, EC 3.1.2.23). Catalysed by 4-hydroxybenzoyl-CoA thioesterase: TS85_01650, TS85_07575, TS85_07890.
- 3,4-Dihydroxyphenylacetaldehyde <=> 3,4-Dihydroxyphenylacetate. 3,4-Dihydroxyphenylacetaldehyde + NAD+ + H2O <=> 3,4-Dihydroxyphenylacetate + NADH + H+ (R03300, EC 1.2.1.39). Catalysed by phenylacetaldehyde dehydrogenase: TS85_05645, TS85_14920, TS85_14985.
- 3-Hydroxyanthranilate <=> Cinnavalininate. 2 3-Hydroxyanthranilate + 4 Oxygen <=> Cinnavalininate + 2 Superoxide + 2 Hydrogen peroxide + 2 H+ (R02670, EC 1.11.1.6). Catalysed by catalase: TS85_02270, TS85_11670.
- Nicotinate D-ribonucleotide <=> Deamino-NAD+. Deamino-NAD+ + H2O <=> AMP + Nicotinate D-ribonucleotide (R03004, EC 3.6.1.22, 3.6.1.9). Catalysed by NAD+ diphosphatase: TS85_17930; nucleoside triphosphate diphosphatase: mazG.
- Nicotinate D-ribonucleotide <=> Nicotinate D-ribonucleoside. Nicotinate D-ribonucleotide + H2O <=> Nicotinate D-ribonucleoside + Orthophosphate (R03346, EC 3.1.3.5). Catalysed by 5'/3'-nucleotidase: TS85_09750.
- NAD+ <=> NADP+. ATP + NAD+ <=> ADP + NADP+ (R00104, EC 2.7.1.23). Catalysed by NAD+ kinase: ppnK (TS85_08680).
- NAD+ <=> NADP+. NADPH + NAD+ + H+ <=> NADP+ + NADH + H+ (R13176, EC 7.1.1.1). Catalysed by proton-translocating NAD(P)+ transhydrogenase subunit alpha: TS85_17395, TS85_17405; proton-translocating NAD(P)+ transhydrogenase subunit beta: TS85_17390.
- dGDP <=> dGTP. dGTP + Pyruvate <=> dGDP + Phosphoenolpyruvate (R01858, EC 2.7.1.40). Catalysed by pyruvate kinase: TS85_22325.
- dGDP <=> dGMP. ATP + dGMP <=> ADP + dGDP (R02090, EC 2.7.4.8). Catalysed by guanylate kinase: TS85_00555.
- dCDP <=> dCMP. ATP + dCMP <=> ADP + dCDP (R01665, EC 2.7.4.25). Catalysed by CMP/dCMP kinase: TS85_02870.
- 4-Methyl-2-oxopentanoate <=> L-Leucine. L-Leucine + H2O + NAD+ <=> 4-Methyl-2-oxopentanoate + Ammonia + NADH + H+ (R01088, EC 1.4.1.9). Catalysed by leucine dehydrogenase: TS85_08180, TS85_11675.
- Links Enzyme N6-(lipoyl)lysine + 4-Methyl-2-oxopentanoate and [Dihydrolipoyllysine-residue (2-methylpropanoyl)transferase] S-(3-methylbutanoyl)dihydrolipoyllysine. 4-Methyl-2-oxopentanoate + Enzyme N6-(lipoyl)lysine <=> [Dihydrolipoyllysine-residue (2-methylpropanoyl)transferase] S-(3-methylbutanoyl)dihydrolipoyllysine + CO2 (R01702, EC 1.2.4.4). Catalysed by 2-oxoisovalerate dehydrogenase E1 component subunit alpha: TS85_18125; 2-oxoisovalerate dehydrogenase E1 component subunit beta: TS85_18135.
- GDP-mannose <=> GDP-D-mannuronate. GDP-mannose + H2O + 2 NAD+ <=> GDP-D-mannuronate + 2 NADH + 2 H+ (R00880, EC 1.1.1.132). Catalysed by GDP-mannose 6-dehydrogenase: TS85_22025.
- 1,4-beta-D-Mannan <=> D-Mannose. 1,4-beta-D-Mannan + (n-1) H2O <=> n D-Mannose (R01332, EC 3.2.1.78). Catalysed by mannan endo-1,4-beta-mannosidase: TS85_01360; mannan endo-1,4-beta-mannosidase: TS85_01390, TS85_09230.
- L-Alanine <=> Pyruvate. L-Alanine + NAD+ + H2O <=> Pyruvate + Ammonia + NADH + H+ (R00396, EC 1.4.1.1). Catalysed by alanine dehydrogenase: TS85_11635.
- L-Alanine <=> D-Alanine (R00401, EC 5.1.1.1). Catalysed by alanine racemase: TS85_02630.
- (1R,6S)-1,6-Dihydroxycyclohexa-2,4-diene-1-carboxylate <=> Benzoate. Benzoate + NADPH + H+ + Oxygen <=> (1R,6S)-1,6-Dihydroxycyclohexa-2,4-diene-1-carboxylate + NADP+ (R05622, EC 1.14.12.10). Catalysed by benzoate/toluate 1,2-dioxygenase subunit alpha: TS85_21695; benzoate/toluate 1,2-dioxygenase subunit beta: TS85_21690.
- Formate <=> CO2. Formate + NAD+ <=> H+ + CO2 + NADH (R00519, EC 1.17.1.9). Catalysed by formate dehydrogenase major subunit: TS85_13410; formate dehydrogenase iron-sulfur subunit: TS85_13405; formate dehydrogenase subunit gamma: TS85_13400.
- 4-Guanidinobutanamide <=> 4-Guanidinobutanoate. 4-Guanidinobutanamide + H2O <=> 4-Guanidinobutanoate + Ammonia (R03180, EC 3.5.1.4). Catalysed by amidase: TS85_04325, TS85_22650.
- Indole <=> L-Tryptophan. L-Serine + Indole <=> L-Tryptophan + H2O (R00674, EC 4.2.1.20). Catalysed by tryptophan synthase alpha chain: trpA; tryptophan synthase beta chain: TS85_06930.
- Pyridoxal phosphate <=> Pyridoxamine phosphate. Pyridoxamine phosphate + H2O + Oxygen <=> Pyridoxal phosphate + Ammonia + Hydrogen peroxide (R00277, EC 1.4.3.5). Catalysed by pyridoxamine 5'-phosphate oxidase: TS85_18240.
- D-Gluconic acid <=> D-Glucono-1,5-lactone. D-Glucono-1,5-lactone + H2O <=> D-Gluconic acid (R01519, EC 3.1.1.17). Catalysed by gluconolactonase: TS85_00395, TS85_14090.
- D-Glucono-1,5-lactone <=> D-Glucose. D-Glucose + Ubiquinone <=> D-Glucono-1,5-lactone + Ubiquinol (R06620, EC 1.1.5.2). Catalysed by quinoprotein glucose dehydrogenase: TS85_09805, TS85_14105.
- D-Gluconic acid <=> 6-Phospho-D-gluconate. ATP + D-Gluconic acid <=> ADP + 6-Phospho-D-gluconate (R01737, EC 2.7.1.12). Catalysed by gluconokinase: TS85_18460.
- 2-Dehydro-3-deoxy-D-gluconate <=> (4S)-4,6-Dihydroxy-2,5-dioxohexanoate. 2-Dehydro-3-deoxy-D-gluconate + NAD+ <=> (4S)-4,6-Dihydroxy-2,5-dioxohexanoate + NADH + H+ (R01542, EC 1.1.1.127). Catalysed by 2-dehydro-3-deoxy-D-gluconate 5-dehydrogenase: TS85_17595.
- O-Phospho-L-serine <=> L-Cysteine. O-Phospho-L-serine + Hydrogen sulfide <=> L-Cysteine + Orthophosphate (R07274, EC 2.5.1.47). Catalysed by cysteine synthase: TS85_06805, TS85_10090.
- N-Formyl-4-amino-5-aminomethyl-2-methylpyrimidine <=> 4-Amino-5-aminomethyl-2-methylpyrimidine. N-Formyl-4-amino-5-aminomethyl-2-methylpyrimidine + H2O <=> 4-Amino-5-aminomethyl-2-methylpyrimidine + Formate (R11313, EC 3.5.1.-). Catalysed by formylaminopyrimidine deformylase: TS85_05065.
- Tryptamine <=> Indole-3-acetaldehyde. Tryptamine + H2O + Oxygen <=> Indole-3-acetaldehyde + Ammonia + Hydrogen peroxide (R02173, EC 1.4.3.4). Catalysed by monoamine oxidase: TS85_06280, TS85_19720.
- 3-Hydroxy-9,10-secoandrosta-1,3,5(10)-triene-9,17-dione <=> 3,4-Dihydroxy-9,10-secoandrosta-1,3,5(10)-triene-9,17-dione. 3-Hydroxy-9,10-secoandrosta-1,3,5(10)-triene-9,17-dione + Reduced FMN + Oxygen <=> 3,4-Dihydroxy-9,10-secoandrosta-1,3,5(10)-triene-9,17-dione + FMN + H2O (R09819, EC 1.14.14.12). Catalysed by 3-hydroxy-9,10-secoandrosta-1,3,5(10)-triene-9,17-dione monooxygenase: TS85_13285.
- Thymidine <=> dTMP. ATP + Thymidine <=> ADP + dTMP (R01567, EC 2.7.1.21). Catalysed by thymidine kinase: TS85_18060.
- dTTP <=> dTMP. dTTP + H2O <=> dTMP + Diphosphate (R11323, EC 3.6.1.9, 3.6.1.-). Catalysed by nucleoside triphosphate diphosphatase: mazG; nucleoside triphosphate pyrophosphatase: TS85_01075, TS85_20045.
- Thymidine <=> dTMP. dTMP + H2O <=> Thymidine + Orthophosphate (R01569, EC 3.1.3.5). Catalysed by 5'/3'-nucleotidase: TS85_09750.
- 7,8-Diaminononanoate <=> 8-Amino-7-(carboxyamino)nonanoate. 7,8-Diaminononanoate + CO2 <=> 8-Amino-7-(carboxyamino)nonanoate (R12933, EC 6.3.3.3). Catalysed by dethiobiotin synthetase: TS85_09430.
- 3-Hydroxypimeloyl-CoA <=> 3-Oxopimeloyl-CoA. 3-Hydroxypimeloyl-CoA + NAD+ <=> 3-Oxopimeloyl-CoA + NADH + H+ (R05305, EC 1.1.1.35). Catalysed by 3-hydroxyacyl-CoA dehydrogenase: TS85_09005.
- 3-Oxopimeloyl-CoA <=> Glutaryl-CoA. 3-Oxopimeloyl-CoA + CoA <=> Glutaryl-CoA + Acetyl-CoA (R05586, EC 2.3.1.16). Catalysed by acetyl-CoA acyltransferase: TS85_02740, TS85_04565, TS85_18170, TS85_01085.
- Biotin <=> Biotinyl-5'-AMP. ATP + Biotin <=> Diphosphate + Biotinyl-5'-AMP (R01074, EC 6.3.4.15). Catalysed by BirA family transcriptional regulator, biotin operon repressor / biotin---[acetyl-CoA-carboxylase] ligase: TS85_08805.
- Biotinyl-5'-AMP <=> Holo-[carboxylase]. Biotinyl-5'-AMP + Apo-[carboxylase] <=> AMP + Holo-[carboxylase] (R05145, EC 6.3.4.15). Catalysed by BirA family transcriptional regulator, biotin operon repressor / biotin---[acetyl-CoA-carboxylase] ligase: TS85_08805.
- Allantoate <=> (S)-Ureidoglycine. Allantoate + H2O <=> (S)-Ureidoglycine + Ammonia + CO2 (R02423, EC 3.5.3.9). Catalysed by allantoate deiminase: TS85_03600.
- HCO3- <=> CO2. HCO3- + H+ <=> CO2 + H2O (R10092, EC 4.2.1.1). Catalysed by carbonic anhydrase: TS85_02580, TS85_07300, TS85_16580; carbonic anhydrase: TS85_14095.
- (S)-Ureidoglycine <=> Glycine. (S)-Ureidoglycine + Glyoxylate <=> Glycine + Oxalureate (R10908, EC 2.6.1.112). Catalysed by (S)-ureidoglycine---glyoxylate transaminase: TS85_03605.
- Starch <=> Dextrin. Starch <=> Dextrin + Maltose (R02112, EC 3.2.1.1). Catalysed by maltose alpha-D-glucosyltransferase / alpha-amylase: TS85_04035.
- Maltodextrin <=> Maltose. Maltodextrin + H2O <=> Maltose (R11262, EC 3.2.1.1). Catalysed by maltose alpha-D-glucosyltransferase / alpha-amylase: TS85_04035.
- Maltose <=> D-Glucose. Maltose + H2O <=> 2 D-Glucose (R00028, EC 3.2.1.20). Catalysed by alpha-glucosidase: TS85_17970.
- Maltose <=> alpha,alpha-Trehalose (R01557, EC 5.4.99.16). Catalysed by maltose alpha-D-glucosyltransferase / alpha-amylase: TS85_04035.
- Maltose <=> D-Glucose. Amylose + n D-Glucose <=> n Maltose (R05196, EC 2.4.1.25). Catalysed by 4-alpha-glucanotransferase: TS85_04055.
- S-Adenosyl-L-homocysteine <=> S-Inosyl-L-homocysteine. S-Adenosyl-L-homocysteine + H2O <=> S-Inosyl-L-homocysteine + Ammonia (R00193, EC 3.5.4.28). Catalysed by 5-methylthioadenosine/S-adenosylhomocysteine deaminase: TS85_05055.
- Tetrahydrobiopterin <=> 4a-Hydroxytetrahydrobiopterin. L-Phenylalanine + Tetrahydrobiopterin + Oxygen <=> L-Tyrosine + 4a-Hydroxytetrahydrobiopterin (R07211, EC 1.14.16.1). Catalysed by phenylalanine-4-hydroxylase: TS85_12360.
- 4a-Hydroxytetrahydrobiopterin <=> Dihydrobiopterin. 4a-Hydroxytetrahydrobiopterin <=> Dihydrobiopterin + H2O (R04734, EC 4.2.1.96). Catalysed by 4a-hydroxytetrahydrobiopterin dehydratase: TS85_16910.
- Tetrahydrobiopterin <=> 7,8-Dihydrobiopterin. Tetrahydrobiopterin + NADP+ <=> 7,8-Dihydrobiopterin + NADPH + H+ (R11765, EC 1.5.1.3). Catalysed by dihydrofolate reductase: TS85_17910.
- L-Ornithine <=> L-Proline. L-Ornithine <=> L-Proline + Ammonia (R00671, EC 4.3.1.12). Catalysed by ornithine cyclodeaminase: TS85_10390.
- Naringenin <=> Naringenin 7-O-beta-D-glucoside. Naringenin 7-O-beta-D-glucoside + H2O <=> Naringenin + beta-D-Glucose (R13081, EC 3.2.1.21). Catalysed by beta-glucosidase: TS85_04160, TS85_07370, TS85_11250, TS85_12400, TS85_13105, TS85_14050, TS85_16930.
- Tyramine <=> 4-Hydroxyphenylacetaldehyde. Tyramine + H2O + Oxygen <=> 4-Hydroxyphenylacetaldehyde + Ammonia + Hydrogen peroxide (R02382, EC 1.4.3.4). Catalysed by monoamine oxidase: TS85_06280, TS85_19720.
- 1-Hydroxy-1,2-dihydrolycopene <=> 3,4-Dihydroanhydrorhodovibrin. 1-Hydroxy-1,2-dihydrolycopene + S-Adenosyl-L-methionine <=> 3,4-Dihydroanhydrorhodovibrin + S-Adenosyl-L-homocysteine (R07527, EC 2.1.1.210). Catalysed by demethylspheroidene O-methyltransferase: TS85_22895.
- 3,4-Dihydroanhydrorhodovibrin <=> 3',4'-Dihydrorhodovibrin. 3,4-Dihydroanhydrorhodovibrin + H2O <=> 3',4'-Dihydrorhodovibrin (R07528, EC 4.2.1.131). Catalysed by carotenoid 1,2-hydratase: TS85_22885.
- 3',4'-Dihydrorhodovibrin <=> 3,4,3',4'-Tetrahydrospirilloxanthin. 3',4'-Dihydrorhodovibrin + S-Adenosyl-L-methionine <=> 3,4,3',4'-Tetrahydrospirilloxanthin + S-Adenosyl-L-homocysteine (R07529, EC 2.1.1.210). Catalysed by demethylspheroidene O-methyltransferase: TS85_22895.
- Ectoine <=> 5-Hydroxyectoine. Ectoine + 2-Oxoglutarate + Oxygen <=> 5-Hydroxyectoine + Succinate + CO2 (R08050, EC 1.14.11.55). Catalysed by ectoine hydroxylase: TS85_04680.
- (S)-4-Hydroxymandelonitrile <=> Dhurrin. Dhurrin + H2O <=> (S)-4-Hydroxymandelonitrile + beta-D-Glucose (R10035, EC 3.2.1.21). Catalysed by beta-glucosidase: TS85_04160, TS85_07370, TS85_11250, TS85_12400, TS85_13105, TS85_14050, TS85_16930.
- 3-Dehydrosphinganine <=> Oxidized ceramide. 3-Dehydrosphinganine + Acyl-CoA <=> Oxidized ceramide + CoA (R13552, EC 2.3.1.-). Catalysed by bacterial ceramide synthase: TS85_09865.
- Reduced FMN <=> FMN. Reduced FMN + NADP+ <=> FMN + NADPH + H+ (R05706, EC 1.5.1.38). Catalysed by FMN reductase: TS85_04560, TS85_19440.
- 2-Hydroxy-5-carboxymethylmuconate semialdehyde <=> 5-Carboxymethyl-2-hydroxymuconate. 2-Hydroxy-5-carboxymethylmuconate semialdehyde + NADP+ + H2O <=> 5-Carboxymethyl-2-hydroxymuconate + NADPH + H+ (R04419, EC 1.1.1.312). Catalysed by 2-hydroxy-4-carboxymuconate semialdehyde hemiacetal dehydrogenase: TS85_18525.
- S-(Hydroxymethyl)glutathione <=> S-Formylglutathione. S-(Hydroxymethyl)glutathione + NAD+ <=> S-Formylglutathione + NADH + H+ (R06983, EC 1.1.1.284). Catalysed by S-(hydroxymethyl)glutathione dehydrogenase / alcohol dehydrogenase: TS85_09040, TS85_13355, TS85_21910.
- S-Formylglutathione <=> Formate. S-Formylglutathione + H2O <=> Formate + Glutathione (R00527, EC 3.1.2.12). Catalysed by S-formylglutathione hydrolase: TS85_21900.
- (GalNAc)2 (GlcA)1 (S)2 <=> DWA-2. G12336 + H2O <=> DWA-2 + N-Acetylgalactosamine 4-sulfate (R07825, EC 3.2.1.35). Catalysed by hyaluronoglucosaminidase: TS85_03725.
- Molybdoenzyme molybdenum cofactor <=> Guanylyl molybdenum cofactor. Molybdoenzyme molybdenum cofactor + GTP <=> Guanylyl molybdenum cofactor + Diphosphate (R11581, EC 2.7.7.77). Catalysed by molybdenum cofactor guanylyltransferase: TS85_07640.
- Molybdoenzyme molybdenum cofactor <=> Cytidylyl molybdenum cofactor. Molybdoenzyme molybdenum cofactor + CTP <=> Cytidylyl molybdenum cofactor + Diphosphate (R11582, EC 2.7.7.76). Catalysed by molybdenum cofactor cytidylyltransferase: TS85_21565.
- Ureidoacrylate <=> Aminoacrylate. Ureidoacrylate + H2O <=> Aminoacrylate + Carbamate (R09980, EC 3.5.1.110). Catalysed by ureidoacrylate peracid hydrolase: TS85_06045.
- Dopamine <=> 3,4-Dihydroxyphenylacetaldehyde. Dopamine + H2O + Oxygen <=> 3,4-Dihydroxyphenylacetaldehyde + Ammonia + Hydrogen peroxide (R04300, EC 1.4.3.4). Catalysed by monoamine oxidase: TS85_06280, TS85_19720.
- 3-Methoxytyramine <=> 3-Methoxy-4-hydroxyphenylacetaldehyde. 3-Methoxytyramine + H2O + Oxygen <=> 3-Methoxy-4-hydroxyphenylacetaldehyde + Hydrogen peroxide + Ammonia (R04890, EC 1.4.3.4). Catalysed by monoamine oxidase: TS85_06280, TS85_19720.
- Propanoate <=> Propanoyl-CoA. ATP + Propanoate + CoA <=> ADP + Orthophosphate + Propanoyl-CoA (R00920, EC 6.2.1.13). Catalysed by acetate---CoA ligase (ADP-forming): TS85_18590.
- Propanoate <=> Propanoyl-CoA. ATP + Propanoate + CoA <=> AMP + Diphosphate + Propanoyl-CoA (R00925, EC 6.2.1.1). Catalysed by acetyl-CoA synthetase: TS85_21590.
- D-Tagatose 6-phosphate <=> D-Tagatose 1,6-bisphosphate. D-Tagatose 6-phosphate + ATP <=> D-Tagatose 1,6-bisphosphate + ADP (R03236, EC 2.7.1.11). Catalysed by 6-phosphofructokinase 2: TS85_11275.
- D-Tagatose 6-phosphate <=> D-Tagatose 1,6-bisphosphate. CTP + D-Tagatose 6-phosphate <=> CDP + D-Tagatose 1,6-bisphosphate (R03237, EC 2.7.1.11). Catalysed by 6-phosphofructokinase 2: TS85_11275.
- D-Tagatose 6-phosphate <=> D-Tagatose 1,6-bisphosphate. UTP + D-Tagatose 6-phosphate <=> UDP + D-Tagatose 1,6-bisphosphate (R03238, EC 2.7.1.11). Catalysed by 6-phosphofructokinase 2: TS85_11275.
- D-Tagatose 6-phosphate <=> D-Tagatose 1,6-bisphosphate. ITP + D-Tagatose 6-phosphate <=> IDP + D-Tagatose 1,6-bisphosphate (R03239, EC 2.7.1.11). Catalysed by 6-phosphofructokinase 2: TS85_11275.
- myo-Inositol 4-phosphate <=> myo-Inositol. myo-Inositol 4-phosphate + H2O <=> myo-Inositol + Orthophosphate (R01186, EC 3.1.3.25). Catalysed by myo-inositol-1(or 4)-monophosphatase: TS85_08890, TS85_16245.
- Agmatine <=> N-Carbamoylputrescine. Agmatine + H2O <=> N-Carbamoylputrescine + Ammonia (R01416, EC 3.5.3.12). Catalysed by agmatine deiminase: TS85_21755.
- N-Carbamoylputrescine <=> Putrescine. N-Carbamoylputrescine + H2O <=> Putrescine + CO2 + Ammonia (R01152, EC 3.5.1.53). Catalysed by N-carbamoylputrescine amidase: TS85_21745.
- 4-Aminobutyraldehyde <=> 4-Aminobutanoate. 4-Aminobutyraldehyde + NADP+ + H2O <=> 4-Aminobutanoate + NADPH + H+ (R01986, EC 1.2.1.3). Catalysed by aldehyde dehydrogenase (NAD+): TS85_07915, TS85_13340.
- 4-Aminobutyraldehyde <=> 4-Aminobutanoate. 4-Aminobutyraldehyde + NAD+ + H2O <=> 4-Aminobutanoate + NADH + H+ (R02549, EC 1.2.1.3). Catalysed by aldehyde dehydrogenase (NAD+): TS85_07915, TS85_13340.
- L-Noradrenaline <=> 3,4-Dihydroxymandelaldehyde. L-Noradrenaline + H2O + Oxygen <=> 3,4-Dihydroxymandelaldehyde + Ammonia + Hydrogen peroxide (R02532, EC 1.4.3.4). Catalysed by monoamine oxidase: TS85_06280, TS85_19720.
- 3,4-Dihydroxymandelaldehyde <=> L-Adrenaline. L-Adrenaline + H2O + Oxygen <=> 3,4-Dihydroxymandelaldehyde + Methylamine + Hydrogen peroxide (R02919, EC 1.4.3.4). Catalysed by monoamine oxidase: TS85_06280, TS85_19720.
- L-Metanephrine <=> 3-Methoxy-4-hydroxyphenylglycolaldehyde. L-Metanephrine + H2O + Oxygen <=> 3-Methoxy-4-hydroxyphenylglycolaldehyde + Hydrogen peroxide + Methylamine (R04894, EC 1.4.3.4). Catalysed by monoamine oxidase: TS85_06280, TS85_19720.
- 3,4-Dihydroxymandelaldehyde <=> 3,4-Dihydroxyphenylethyleneglycol. 3,4-Dihydroxyphenylethyleneglycol + NAD+ <=> 3,4-Dihydroxymandelaldehyde + NADH + H+ (R04880, EC 1.1.1.1). Catalysed by S-(hydroxymethyl)glutathione dehydrogenase / alcohol dehydrogenase: TS85_09040, TS85_13355, TS85_21910; alcohol dehydrogenase, propanol-preferring: TS85_01105.
- L-Normetanephrine <=> 3-Methoxy-4-hydroxyphenylglycolaldehyde. L-Normetanephrine + H2O + Oxygen <=> 3-Methoxy-4-hydroxyphenylglycolaldehyde + Ammonia + Hydrogen peroxide (R04893, EC 1.4.3.4). Catalysed by monoamine oxidase: TS85_06280, TS85_19720.
- N-Methylhydantoin <=> N-Carbamoylsarcosine. ATP + N-Methylhydantoin + 2 H2O <=> ADP + Orthophosphate + N-Carbamoylsarcosine (R03187, EC 3.5.2.14). Catalysed by N-methylhydantoinase A: TS85_12245, TS85_14950, TS85_23215; N-methylhydantoinase B: TS85_14945.
- L-Glutamate 5-semialdehyde <=> L-Glutamate. L-Glutamate 5-semialdehyde + NAD+ + H2O <=> L-Glutamate + NADH + H+ (R00245, EC 1.2.1.88). Catalysed by RHH-type transcriptional regulator, proline utilization regulon repressor / proline dehydrogenase / delta 1-pyrroline-5-carboxylate dehydrogenase: putA.
- 3'-Phosphoadenylyl sulfate <=> Adenylyl sulfate. 3'-Phosphoadenylyl sulfate + H2O <=> Adenylyl sulfate + Orthophosphate (R00508, EC 3.1.3.7). Catalysed by 3'(2'), 5'-bisphosphate nucleotidase: TS85_13810.
- Parapyruvate <=> Pyruvate. Parapyruvate <=> 2 Pyruvate (R00008, EC 4.1.3.17). Catalysed by 4-hydroxy-4-methyl-2-oxoglutarate aldolase: TS85_13315, TS85_13320, TS85_13370, TS85_14600, TS85_18495.
- D-Galactose <=> D-Galactono-1,4-lactone. D-Galactose + NAD+ <=> D-Galactono-1,4-lactone + NADH + H+ (R01094, EC 1.1.1.48). Catalysed by D-galactose 1-dehydrogenase: TS85_21120.
- D-Galactose <=> D-Galactono-1,4-lactone. D-Galactose + NADP+ <=> D-Galactono-1,4-lactone + NADPH + H+ (R01097, EC 1.1.1.48). Catalysed by D-galactose 1-dehydrogenase: TS85_21120.
- Arabinan <=> L-Arabinose. Arabinan + H2O <=> Arabinan + L-Arabinose (R01762, EC 3.2.1.55). Catalysed by alpha-L-arabinofuranosidase: TS85_13055; non-reducing end alpha-L-arabinofuranosidase: TS85_12035.
- Lactose <=> alpha-D-Glucose + D-Galactose. Lactose + H2O <=> alpha-D-Glucose + D-Galactose (R01678, EC 3.2.1.23). Catalysed by beta-galactosidase: TS85_12045, TS85_14555.
- Raffinose <=> Sucrose. Raffinose + H2O <=> D-Galactose + Sucrose (R01103, EC 3.2.1.22). Catalysed by alpha-galactosidase: TS85_13070.
- Melibiose <=> D-Glucose. Melibiose + H2O <=> D-Galactose + D-Glucose (R01101, EC 3.2.1.22). Catalysed by alpha-galactosidase: TS85_13070.
- D-Gal alpha 1->6D-Gal alpha 1->6D-Glucose <=> D-Galactose. D-Gal alpha 1->6D-Gal alpha 1->6D-Glucose + H2O <=> D-Galactose + Melibiose (R05549, EC 3.2.1.22). Catalysed by alpha-galactosidase: TS85_13070.
- Raffinose <=> Stachyose. Stachyose + H2O <=> Raffinose + D-Galactose (R03634, EC 3.2.1.22). Catalysed by alpha-galactosidase: TS85_13070.
- sn-Glycerol 3-phosphate <=> Glycerone phosphate. sn-Glycerol 3-phosphate + NAD+ <=> Glycerone phosphate + NADH + H+ (R00842, EC 1.1.1.94). Catalysed by glycerol-3-phosphate dehydrogenase (NAD(P)+): TS85_20330.
- sn-Glycerol 3-phosphate <=> Glycerone phosphate. sn-Glycerol 3-phosphate + NADP+ <=> Glycerone phosphate + NADPH + H+ (R00844, EC 1.1.1.94). Catalysed by glycerol-3-phosphate dehydrogenase (NAD(P)+): TS85_20330.
- sn-Glycerol 3-phosphate <=> Glycerol. ATP + Glycerol <=> ADP + sn-Glycerol 3-phosphate (R00847, EC 2.7.1.30). Catalysed by glycerol kinase: TS85_01580, TS85_09650, TS85_21710.
- sn-Glycerol 3-phosphate <=> Glycerone phosphate. sn-Glycerol 3-phosphate + FAD <=> Glycerone phosphate + FADH2 (R00848, EC 1.1.5.3). Catalysed by glycerol-3-phosphate dehydrogenase: TS85_21715.
- sn-Glycerol 3-phosphate <=> 1-Acyl-sn-glycerol 3-phosphate. Acyl phosphate + sn-Glycerol 3-phosphate <=> 1-Acyl-sn-glycerol 3-phosphate + Orthophosphate (R12241, EC 2.3.1.275). Catalysed by acyl phosphate:glycerol-3-phosphate acyltransferase: TS85_21825.
- 1-Organyl-2-lyso-sn-glycero-3-phosphocholine <=> 1-Radyl-2-acyl-sn-glycero-3-phosphocholine. 1-Radyl-2-acyl-sn-glycero-3-phosphocholine + H2O <=> 1-Organyl-2-lyso-sn-glycero-3-phosphocholine + Carboxylate (R07387, EC 3.1.1.4). Catalysed by phospholipase A1/A2: TS85_21085.
- N-Acetyl-D-glucosamine 6-phosphate <=> D-Glucosamine 6-phosphate. N-Acetyl-D-glucosamine 6-phosphate + H2O <=> D-Glucosamine 6-phosphate + Acetate (R02059, EC 3.5.1.25). Catalysed by N-acetylglucosamine-6-phosphate deacetylase: TS85_03720, TS85_12565.
- N-Acetyl-D-glucosamine 6-phosphate <=> N-Acetylmuramic acid 6-phosphate. (R)-Lactate + N-Acetyl-D-glucosamine 6-phosphate <=> N-Acetylmuramic acid 6-phosphate + H2O (R08555, EC 4.2.1.126). Catalysed by N-acetylmuramic acid 6-phosphate etherase: TS85_03695, TS85_12555.
- 3-(Methylthio)propanoate <=> 1,2-Dihydroxy-5-(methylthio)pent-1-en-3-one. 1,2-Dihydroxy-5-(methylthio)pent-1-en-3-one + Oxygen <=> 3-(Methylthio)propanoate + Formate + CO (R07363, EC 1.13.11.53). Catalysed by 1,2-dihydroxy-3-keto-5-methylthiopentene dioxygenase: TS85_07965.
- Lactosylceramide <=> Globotriaosylceramide. H2O + Globotriaosylceramide <=> D-Galactose + Lactosylceramide (R05961, EC 3.2.1.22). Catalysed by alpha-galactosidase: TS85_13070.
- 5-Dehydro-4-deoxy-D-glucuronate <=> (4S)-4,6-Dihydroxy-2,5-dioxohexanoate (R04383, EC 5.3.1.17). Catalysed by 4-deoxy-L-threo-5-hexosulose-uronate ketol-isomerase: TS85_17600.
- CDP-diacylglycerol <=> Phosphatidylglycerophosphate. CDP-diacylglycerol + sn-Glycerol 3-phosphate <=> CMP + Phosphatidylglycerophosphate (R01801, EC 2.7.8.5). Catalysed by CDP-diacylglycerol---glycerol-3-phosphate 3-phosphatidyltransferase: TS85_14030.
- Cardiolipin <=> Phosphatidylglycerol. 2 Phosphatidylglycerol <=> Cardiolipin + Glycerol (R07390, EC 2.7.8.-). Catalysed by cardiolipin synthase A/B: TS85_18645.
- D-Glucose 6-phosphate <=> D-Glucose. ATP + D-Glucose <=> ADP + D-Glucose 6-phosphate (R00299, EC 2.7.1.2). Catalysed by glucokinase: TS85_02735, TS85_05945.
- D-Glucose 6-phosphate <=> D-Fructose 6-phosphate (R00771, EC 5.3.1.9). Catalysed by glucose-6-phosphate isomerase: TS85_01980.
- Lactosylceramide <=> Glucosylceramide. Lactosylceramide + H2O <=> Glucosylceramide + D-Galactose (R03355, EC 3.2.1.23). Catalysed by beta-galactosidase: TS85_12045, TS85_14555.
- Glutathione <=> Cys-Gly. Glutathione + H2O <=> Cys-Gly + L-Glutamate (R00494, EC 3.4.19.13). Catalysed by gamma-glutamyltranspeptidase / glutathione hydrolase: TS85_23500.
- Cys-Gly <=> Glycine + L-Cysteine. Cys-Gly + H2O <=> L-Cysteine + Glycine (R00899, EC 3.4.11.1, 3.4.11.2). Catalysed by leucyl aminopeptidase: TS85_09810; aminopeptidase N: pepN (TS85_16765).
- Glutathione <=> (5-L-Glutamyl)-L-amino acid. Glutathione + L-Amino acid <=> Cys-Gly + (5-L-Glutamyl)-L-amino acid (R01262, EC 2.3.2.2). Catalysed by gamma-glutamyltranspeptidase / glutathione hydrolase: TS85_23500.
- Glutathione <=> R-S-Glutathione. RX + Glutathione <=> Halide + R-S-Glutathione (R03522, EC 2.5.1.18). Catalysed by glutathione S-transferase: TS85_01190, TS85_01205, TS85_01705, TS85_07080, TS85_07910, TS85_13485, TS85_15950, TS85_15975, TS85_16875, TS85_17350, TS85_18990, TS85_21060.
- R-S-Glutathione <=> R-S-Cysteinylglycine. R-S-Glutathione + H2O <=> R-S-Cysteinylglycine + L-Glutamate (R03916, EC 2.3.2.2). Catalysed by gamma-glutamyltranspeptidase / glutathione hydrolase: TS85_23500.
- R-S-Cysteinylglycine <=> S-Substituted L-cysteine. R-S-Cysteinylglycine + H2O <=> S-Substituted L-cysteine + Glycine (R04951, EC 3.4.11.1, 3.4.11.2). Catalysed by leucyl aminopeptidase: TS85_09810; aminopeptidase N: pepN.
- Glutathione disulfide <=> Glutathione. 2 Glutathione + NADP+ <=> Glutathione disulfide + NADPH + H+ (R00115, EC 1.8.1.7). Catalysed by glutathione reductase (NADPH): TS85_01995.
- Glutathione disulfide <=> Glutathione. Hydrogen peroxide + 2 Glutathione <=> Glutathione disulfide + 2 H2O (R00274, EC 1.11.1.9). Catalysed by glutathione peroxidase: TS85_06005.
- Glutathione disulfide <=> Glutathione. 2 Glutathione + ROOH <=> Glutathione disulfide + H2O + ROH (R12578, EC 1.11.1.27). Catalysed by glutaredoxin/glutathione-dependent peroxiredoxin: TS85_06360.
- L-Fucose <=> L-Fucono-1,5-lactone. L-Fucose + NAD+ <=> L-Fucono-1,5-lactone + NADH + H+ (R08926, EC 1.1.1.122). Catalysed by D-threo-aldose 1-dehydrogenase: TS85_17835.
- Nitroalkane <=> Nitrite. Ethylnitronate + Oxygen + Reduced FMN <=> Acetaldehyde + Nitrite + FMN + H2O (R00025, EC 1.13.12.16). Catalysed by nitronate monooxygenase: TS85_09710.
- 4-Carboxy-4-hydroxy-2-oxoadipate <=> Oxaloacetate. 4-Carboxy-4-hydroxy-2-oxoadipate <=> Oxaloacetate + Pyruvate (R00350, EC 4.1.3.17). Catalysed by 4-hydroxy-4-methyl-2-oxoglutarate aldolase: TS85_13315, TS85_13320, TS85_13370, TS85_14600, TS85_18495.
- 4-Hydroxy-2-oxoglutarate <=> Glyoxylate. 4-Hydroxy-2-oxoglutarate <=> Pyruvate + Glyoxylate (R00470, EC 4.1.3.42). Catalysed by 2-dehydro-3-deoxyphosphogluconate aldolase / (4S)-4-hydroxy-2-oxoglutarate aldolase: TS85_05940.
- Nitrile <=> Ammonia. Nitrile + 2 H2O <=> Carboxylate + Ammonia (R00540, EC 3.5.5.1). Catalysed by nitrilase: TS85_01605.
- L-Asparagine <=> L-Aspartate. ATP + L-Aspartate + L-Glutamine + H2O <=> AMP + Diphosphate + L-Asparagine + L-Glutamate (R00578, EC 6.3.5.4). Catalysed by asparagine synthase (glutamine-hydrolysing): TS85_12145, TS85_15130, TS85_15185, TS85_18795, TS85_20595.
- ITP <=> IMP. ITP + H2O <=> IMP + Diphosphate (R00720, EC 3.6.1.66). Catalysed by XTP/dITP diphosphohydrolase: TS85_16240; nucleoside triphosphate diphosphatase: mazG.
- ITP <=> IDP. ATP + IDP <=> ADP + ITP (R00722, EC 2.7.4.6). Catalysed by nucleoside-diphosphate kinase: ndk.
- Ethanol <=> Acetaldehyde. Ethanol + NAD+ <=> Acetaldehyde + NADH + H+ (R00754, EC 1.1.1.1). Catalysed by S-(hydroxymethyl)glutathione dehydrogenase / alcohol dehydrogenase: TS85_09040, TS85_13355, TS85_21910; alcohol dehydrogenase, propanol-preferring: TS85_01105.
- Dolichyl phosphate D-mannose <=> GDP-mannose + Dolichyl phosphate. GDP-mannose + Dolichyl phosphate <=> GDP + Dolichyl phosphate D-mannose (R01009, EC 2.4.1.83). Catalysed by dolichol-phosphate mannosyltransferase: TS85_03365.
- D-Ribose <=> D-Ribose 5-phosphate. ATP + D-Ribose <=> ADP + D-Ribose 5-phosphate (R01051, EC 2.7.1.15). Catalysed by ribokinase: TS85_05040, TS85_08340.
- ADP-ribose <=> D-Ribose 5-phosphate. ADP-ribose + H2O <=> AMP + D-Ribose 5-phosphate (R01054, EC 3.6.1.13, 3.6.1.-). Catalysed by ADP-ribose diphosphatase: TS85_18005.
- Acyl-[acyl-carrier protein] <=> trans-2,3-Dehydroacyl-[acyl-carrier protein]. Acyl-[acyl-carrier protein] + NADP+ <=> trans-2,3-Dehydroacyl-[acyl-carrier protein] + NADPH + H+ (R01404, EC 1.3.1.10). Catalysed by enoyl-[acyl-carrier protein] reductase I: TS85_18205.
- 1,4-beta-D-Xylan <=> D-Xylose. D-Xylose + 1,4-beta-D-Xylan <=> 1,4-beta-D-Xylan + H2O (R01433, EC 3.2.1.37). Catalysed by xylan 1,4-beta-xylosidase: TS85_10260, TS85_11255, TS85_12355, TS85_22425.
- D-Xylose <=> D-Xylonolactone. D-Xylose + NAD+ <=> D-Xylonolactone + NADH + H+ (R01429, EC 1.1.1.175). Catalysed by D-xylose 1-dehydrogenase: TS85_11210.
- D-Xylonolactone <=> D-Xylonate. D-Xylonolactone + H2O <=> D-Xylonate (R02427, EC 3.1.1.110). Catalysed by xylono-1,5-lactonase: TS85_11215.
